SRR9205996.asm1 (Gibbons-Lab/2021_microbiome_course_data): genome-scale metabolic model of an organism or community that the file does not name
File SRR9205996.asm1.xml.gz in the GitHub repository Gibbons-Lab/2021_microbiome_course_data.
Description: This model was built with CarveMe version 1.5.1

The model has 2201 reactions, 1381 metabolites and 544 genes. Metabolites by compartment: cytosol 959, periplasm 214, extracellular space 208.
The model file names no subsystems; reactions are grouped by the subsystem or pathway that their identifiers have in BiGG, VMH, KEGG or MetaCyc, so a group may be only a fragment of its pathway.

Subsystems (reactions, genes):
- Exchange and demand reactions: 202, 0
- Transport, Inner Membrane: 168, 61
- Transport: 146, 72
- Cofactor and Prosthetic Group Biosynthesis: 124, 103
- Glycerophospholipid metabolism: 110, 12
- Alternate Carbon Metabolism: 98, 63
- Nucleotide Salvage Pathway: 85, 35
- PHAs Metabolism: 75, 2
- Transport, Outer Membrane Porin: 64, 5
- Inorganic Ion Transport and Metabolism: 48, 45
- Reactions with no subsystem: 46, 27
- Cell Envelope Biosynthesis: 43, 22
- Arginine and proline metabolism: 39, 22
- Transport, extracellular: 38, 20
- Amino Acid Metabolism: 37, 23
- Purine and Pyrimidine Biosynthesis: 28, 28
- Glycolysis / Gluconeogenesis: 28, 36
- Transport, Outer Membrane: 27, 4
- Membrane Lipid Metabolism: 27, 6
- Methionine Metabolism: 27, 18
- Oxidative Phosphorylation: 27, 32
- Murein Recycling: 25, 11
- Tyrosine, Tryptophan, and Phenylalanine Metabolism: 24, 24
- Valine, leucine, and isoleucine metabolism: 20, 16
- Amino acids and related molecules: 20, 11
- Cofactor and Prosthetic Group Metabolism: 20, 18
- Fatty Acid Metabolism: 18, 5
- Cysteine Metabolism: 17, 17
- Citric Acid Cycle: 16, 17
- Threonine and Lysine Metabolism: 16, 16
- Folate Metabolism: 15, 15
- Transport, solvent extrusion: 15, 8
- Pyruvate metabolism: 14, 17
- Histidine metabolism: 14, 16
- Butanoate metabolism: 13, 11
- Nitrogen metabolism: 13, 11
- Nucleotide Metabolism: 12, 9
- Pentose phosphate pathway: 12, 11
- Glycine and Serine Metabolism: 11, 11
- Murein Biosynthesis: 11, 8
- ATP-driven transport: 11, 8
- Xenobiotic tolerance: 11, 4
- Carbohydrate Metabolism: 9, 5
- Fructose and mannose metabolism: 8, 8
- Valine, leucine and isoleucine degradation: 8, 6
- Glycine, serine and threonine metabolism: 8, 10
- Lysine metabolism: 8, 5
- Polyprenyl Metabolism: 8, 3
- Metabolite Repair: 8, 1
- Lipid Metabolism: 7, 4
- Transport, ABC system: 7, 12
- Alternate Carbon, Levulinate Metabolism: 7, 1
- Vitamins and Cofactor Biosynthesis: 7, 7
- Purine metabolism: 7, 4
- Lysine biosynthesis: 6, 4
- Energy Production and Conversion: 6, 5
- Selenoamino acid metabolism: 6, 5
- Carbohydrates and related molecules: 6, 5
- Alternate Carbon and Nitrogen source, Amines and Polyamines Metabolism: 6, 0
- Starch and sucrose metabolism: 6, 4
- Folate biosynthesis: 6, 4
- Terpenoid backbone biosynthesis: 6, 4
- Iron uptake and metabolism: 6, 4
- Glutamate metabolism: 6, 10
- Central Metabolism: 5, 8
- Aromatic Compounds Degradation, B Ketoadipate pathway: 5, 0
- Secondary transporters: 5, 1
- Alanine and Aspartate Metabolism: 5, 9
- Aromatic Compound degradation: 5, 2
- 4 hydroxyphenylacetate catabolism: 5, 1
- Fatty acid activation: 5, 2
- Anaplerotic Reactions: 5, 5
- Nucleotides and nucleic acids: 4, 4
- Glyoxylate Metabolism: 4, 3
- Methylglyoxal Metabolism: 4, 9
- Nucleotides: 4, 3
- TCA cycle: 4, 5
- Sulfur metabolism: 4, 2
- Phenylalanine, tyrosine and tryptophan biosynthesis: 4, 3
- Heavy Metal Tolerance: 4, 1
- Galactose metabolism: 4, 4
- Glyoxylate and dicarboxylate metabolism: 4, 6
- Sterol Biosynthesis: 4, 1
- Fatty acid synthesis: 4, 6
- Amino acid metabolism: Valine, Leucine and Isoleucine biosynthesis: 3, 4
- Riboflavin metabolism: 3, 5
- Transport of unknown mechanism: 3, 0
- Thiamine metabolism: 3, 2
- Vitamin B12 and protoheme metabolism: 3, 1
- Cell Envelope Biosynthesis, Cellulose Metabolism: 3, 0
- Redox Metabolism: 3, 3
- Energy Metabolism: 3, 9
- Alternate Carbon and Nitrogen source, D Amino acids Metabolism: 3, 1
- One carbon pool by folate: 3, 6
- Pyrimidine catabolism: 3, 1
- Lipids: 3, 7
- Channel-type facilitator: 3, 3
- Inositol phosphate metabolism: 3, 1
- Vitamin B6 metabolism: 3, 2
- Pantothenate and CoA biosynthesis: 2, 2
- Ubiquinone and other terpenoid-quinone biosynthesis: 2, 2
- Alanine, aspartate and glutamate metabolism: 2, 3
- Benzoate degradation: 2, 1
- Fatty Acid Degradation: 2, 2
- Phosphonate and phosphinate metabolism: 2, 1
- Coenzymes and prosthetic groups: 2, 2
- Arabinogalactan biosynthesis: 2, 1
- Other Amino Acid Metabolism: 2, 2
- beta-Alanine metabolism: 2, 2
- Nicotinate and nicotinamide metabolism: 2, 1
- ROS Detoxification: 2, 2
- Pyrimidine metabolism: 2, 2
- Cholesterol metabolism: 2, 3
- Mannan Metabolism: 2, 1
- Lysine degradation: 2, 1
- Calvin cycle/Pentose phosphate pathway: 2, 0
- Tyrosine metabolism: 2, 1
- Respiratory chain: 2, 12
- Cell Wall/Membrane/Envelope Metabolism: 2, 2
- Mannitol Metabolism: 2, 1
- Biomass and maintenance functions: 2, 2
- Tryptophan metabolism: 2, 4
- Aromatic Acid Breakdown: 2, 1
- Gluconeogenesis: 2, 3
- Inorganic polyphosphates metabolism: 2, 1
- Aminosugar metabolism: 2, 2
- 1 2 Propanediol Catabolism: 1, 0
- Cofactor and Prosthetic Group Biosynthesis, Thiamine Metabolism: 1, 0
- PHB byosynthesis: 1, 1
- Alternate Carbon, Butanediol Metabolism: 1, 3
- Vitamins & Cofactor Biosynthesis: 1, 1
- Amino acid metabolism: Cysteine and Methionine metabolism: 1, 1
- IMP Biosynthesis: 1, 1
- Stickland Reaction: 1, 2
- Glycerolipid metabolism: 1, 4
- Ubiquinone Biosynthesis: 1, 1
- Cofactor and Prosthetic Group Biosynthesis, Pantothenate and CoA Biosynthesis: 1, 1
- Pentose and glucuronate interconversions: 1, 1
- Other function: 1, 1
- Membrane bioenergetics: 1, 3
- Alternate Carbon and Nitrogen source, Ectoine Metabolism: 1, 1
- UTP/CTP de novo Synthesis: 1, 1
- Pyrimidine Biosynthesis: 1, 1
- Alternate Carbon, Ascorbate and Aldarate Metabolism: 1, 1
- Methionine Salvage: 1, 0
- Methane metabolism: 1, 2
- Putative Transporters: 1, 1
- Glutathione metabolism: 1, 1
- Hydrogen production: 1, 2
- Phenylacetyl-CoA pathway: 1, 1
- Teichoic acid biosynthesis: 1, 1
- Sulfite metabolism: 1, 0
- Citrate cycle (TCA cycle): 1, 1
- Fatty acid elongation: 1, 6
- Cofactor biosynthesis: Folate biosynthesis: 1, 2
- Oxidoreduction of electron transfer metabolites: 1, 2
- NAD Metabolism: 1, 1
- Other: 1, 0
- Nitrite metabolism: 1, 1
- Porphyrin and chlorophyll metabolism: 1, 1
- Phenylalanine metabolism: 1, 0
- Aromatic Compounds Degradation, Phenylacetyl CoA Catabolom: 1, 0
- Glyoxylate Biosynthesis: 1, 0
- Propanoate metabolism: 1, 1
- CoA Biosynthesis: 1, 2
- Purine metabolism (De novo): 1, 1
- Translation: 1, 1
- Pyridoxine Metabolism: 1, 1
- PEP-dependent transporter: 1, 1
- Phosphate and sulfur: 1, 2
- Sulfur Cysteine and methionine metabolism: 1, 1
- Thiamin Biosynthesis: 1, 1
- Amino sugar and nucleotide sugar metabolism: 1, 1

Biomass reaction Biomass reaction: 0.000223 10-Formyltetrahydrofolate + 0.513689 L-Alanine + 0.000223 S-Adenosyl-L-methionine + 0.295792 L-Arginine + 0.241055 L-Asparagine + 0.241055 L-Aspartate + 54.1248 ATP + 0.005205 Calcium + 0.005205 Chloride + 0.000576 Coenzyme A + 0.0001 Co2+ + 0.133508 CTP + 0.000709 Copper + 0.09158 L-Cysteine + 0.026166 DATP + 0.027017 DCTP + 0.027017 DGTP + 0.026166 DTTP + 0.000223 Flavin adenine dinucleotide oxidized + 0.006715 Fe2+ + 0.007808 Iron (Fe3+) + 0.26316 L-Glutamine + 0.26316 L-Glutamate + 0.612638 Glycine + 0.215096 GTP + 48.6015 H2O + 0.094738 L-Histidine + 0.290529 L-Isoleucine + 0.195193 Potassium + 0.450531 L-Leucine + 0.343161 L-Lysine + 0.153686 L-Methionine + 0.008675 Magnesium + 0.000223 5,10-Methylenetetrahydrofolate + 0.000691 Manganese + 0.0001 Menaquinol 8 + 0.001831 Nicotinamide adenine dinucleotide + 0.000447 Nicotinamide adenine dinucleotide phosphate + 0.185265 L-Phenylalanine + 0.221055 L-Proline + 0.000223 Pyridoxal 5'-phosphate + 0.000223 Riboflavin C17H20N4O6 + 0.215792 L-Serine + 0.004338 Sulfate + 0.000223 5,6,7,8-Tetrahydrofolate + 0.000223 Thiamine diphosphate + 0.253687 L-Threonine + 0.056843 L-Tryptophan + 0.137896 L-Tyrosine + 0.1 Undecaprenyl-diphospho-N-acetylmuramoyl-(N-acetylglucosamine)-L-ala-D-glu-meso-2,6-diaminopimeloyl-D-ala-D-ala + 0.144104 UTP + 0.423162 L-Valine + 0.000341 Zinc => 53.95 ADP + 53.95 H+ + 53.9457 Phosphate + 0.773903 Diphosphate